4 hydroxyphenylacetate catabolism in Mycobacterium smegmatis str MC2 155
Subsystem of EMBL GEMs Mycobacterium smegmatis str MC2 155, a genome-scale metabolic model of Mycobacterium smegmatis str MC2 155. It holds 4 reactions and 4 genes.
The model file names no subsystems; reactions are grouped by the subsystem or pathway that their identifiers have in BiGG, VMH, KEGG or MetaCyc, so a group may be only a fragment of its pathway.

1. 3 4 dihydroxyphenylacetate 2 3 dioxygenase (DHPDO), EC 1.13.11.15
   O2 + 3-4-Dihydroxyphenylacetate → H+ + 2-Hydroxy-5-carboxymethylmuconate-Semialdehyde  (cytosol)

2. 4 carboxy 2 hydroxymuconate 6 semialdehyde dehydrogenase (CMCMSAD), EC 1.2.1.60
   H2O + NAD+ + 2-Hydroxy-5-carboxymethylmuconate-Semialdehyde → 2 H+ + NADH + 5-Carboxymethyl-2-hydroxymuconate  (cytosol)
   Genes: YP_885761.1 or YP_891076.1

3. 5 carboxymethyl 2 hydroxymuconate delta isomerase (CMHMI), EC 5.3.3.10
   5-Carboxymethyl-2-hydroxymuconate → 5-Carboxy-2-oxohept-3-enedioate  (cytosol)

4. 5 carboxy 2 oxohept 3 enedioate decarboxylation (OPTCCL)
   H+ + 5-Carboxy-2-oxohept-3-enedioate → CO2 + 2-Hydroxyhepta-2-4-dienedioate  (cytosol)
   Genes: YP_885711.1 or YP_886371.1

Genes: YP_885761.1, YP_891076.1, YP_885711.1, YP_886371.1